Pathway: Biosynthesis of cofactors - Escherichia coli W (part 2 of 2)
KEGG pathway elw01240
Organism: Escherichia coli W (Prokaryotes > Bacteria > Enterobacteria > Escherichia)
Derived from the reference map by orthology, which does not show that the pathway is active here.

## Pyridoxal phosphate biosynthesis, erythrose-4P => pyridoxal-P (module M00124, complete in this genome)
Step 3: 2-Oxo-3-hydroxy-4-phosphobutanoate <=> O-Phospho-4-hydroxy-L-threonine. O-Phospho-4-hydroxy-L-threonine + 2-Oxoglutarate <=> 2-Oxo-3-hydroxy-4-phosphobutanoate + L-Glutamate (R05085, EC 2.6.1.52). Catalysed by phosphoserine aminotransferase: serC (ECW_m1017).
Step 4: O-Phospho-4-hydroxy-L-threonine => 2-Amino-3-oxo-4-phosphonooxybutyrate. O-Phospho-4-hydroxy-L-threonine + NAD+ <=> 2-Amino-3-oxo-4-phosphonooxybutyrate + NADH + H+ (R05681, EC 1.1.1.262). Catalysed by 4-hydroxythreonine-4-phosphate dehydrogenase: pdxA (ECW_m0052).
Step 5: 2-Amino-3-oxo-4-phosphonooxybutyrate => 3-Amino-2-oxopropyl phosphate. 2-Amino-3-oxo-4-phosphonooxybutyrate <=> 3-Amino-2-oxopropyl phosphate + CO2 (R07406, EC 1.1.1.262). Catalysed by 4-hydroxythreonine-4-phosphate dehydrogenase: pdxA.
Step 6: 3-Amino-2-oxopropyl phosphate => Pyridoxine phosphate. 3-Amino-2-oxopropyl phosphate + 1-Deoxy-D-xylulose 5-phosphate <=> Pyridoxine phosphate + Orthophosphate + 2 H2O (R05838, EC 2.6.99.2). Catalysed by pyridoxine 5-phosphate synthase: pdxJ (ECW_m2792).
Step 7: Pyridoxine phosphate => Pyridoxal phosphate. Pyridoxine phosphate + Oxygen <=> Hydrogen peroxide + Pyridoxal phosphate (R00278, EC 1.4.3.5). Catalysed by pyridoxamine 5'-phosphate oxidase: pdxH (ECW_m1806).

## De novo pyrimidine biosynthesis, glutamine (+ PRPP) => UMP (module M00051, complete in this genome)
Step 1: L-Glutamine => Carbamoyl phosphate. 2 ATP + L-Glutamine + HCO3- + H2O <=> 2 ADP + Orthophosphate + L-Glutamate + Carbamoyl phosphate (R00575, EC 6.3.5.5). Catalysed by carbamoyl-phosphate synthase large subunit: carB (ECW_m0032); carbamoyl-phosphate synthase small subunit: carA (ECW_m0031).
Step 2: Carbamoyl phosphate => N-Carbamoyl-L-aspartate. Carbamoyl phosphate + L-Aspartate <=> Orthophosphate + N-Carbamoyl-L-aspartate (R01397, EC 2.1.3.2). Catalysed by aspartate carbamoyltransferase catalytic subunit: pyrB (ECW_m4607); aspartate carbamoyltransferase regulatory subunit: pyrI (ECW_m4606).
Step 3: N-Carbamoyl-L-aspartate => (S)-Dihydroorotate. (S)-Dihydroorotate + H2O <=> N-Carbamoyl-L-aspartate (R01993, EC 3.5.2.3). Catalysed by dihydroorotase: pyrC (ECW_m1169).
Step 4: (S)-Dihydroorotate => Orotate. (S)-Dihydroorotate + Quinone <=> Orotate + Hydroquinone (R01868, EC 1.3.5.2). Catalysed by dihydroorotate dehydrogenase: pyrD (ECW_m1055).
Step 5: Orotate + 5-Phospho-alpha-D-ribose 1-diphosphate => Orotidine 5'-phosphate. Orotidine 5'-phosphate + Diphosphate <=> Orotate + 5-Phospho-alpha-D-ribose 1-diphosphate (R01870, EC 2.4.2.10). Catalysed by orotate phosphoribosyltransferase: pyrE (ECW_m3918).
Step 6: Orotidine 5'-phosphate => UMP. Orotidine 5'-phosphate <=> UMP + CO2 (R00965, EC 4.1.1.23). Catalysed by orotidine-5'-phosphate decarboxylase: pyrF (ECW_m1375).

## Pyrimidine ribonucleotide biosynthesis, UMP => UDP/UTP,CDP/CTP (module M00052, complete in this genome)
Step 1: UMP <=> UDP. ATP + UMP <=> ADP + UDP (R00158, EC 2.7.4.22). Catalysed by uridylate kinase: pyrH (ECW_m0167).
Step 2: UDP <=> UTP. ATP + UDP <=> ADP + UTP (R00156, EC 2.7.4.6). Catalysed by nucleoside-diphosphate kinase: ndk (ECW_m2743).
Step 3: UTP => CTP. ATP + UTP + Ammonia <=> ADP + Orthophosphate + CTP (R00571, EC 6.3.4.2). Catalysed by CTP synthase: pyrG (ECW_m2989). Alternatively: ATP + UTP + L-Glutamine + H2O <=> ADP + Orthophosphate + CTP + L-Glutamate (R00573, EC 6.3.4.2). Catalysed by CTP synthase: pyrG.
Step 4: CTP <=> CDP. ATP + CDP <=> ADP + CTP (R00570, EC 2.7.4.6). Catalysed by nucleoside-diphosphate kinase: ndk.

## NAD biosynthesis, aspartate => quinolinate => NAD (module M00115, complete in this genome)
Step 1: L-Aspartate => Iminoaspartate. L-Aspartate + Oxygen <=> Iminoaspartate + Hydrogen peroxide (R00481, EC 1.4.3.16). Catalysed by L-aspartate oxidase: nadB (ECW_m2803).
Step 2: Iminoaspartate => Quinolinate. Quinolinate + 2 H2O + Orthophosphate <=> Iminoaspartate + Glycerone phosphate (R04292, EC 2.5.1.72). Catalysed by quinolinate synthase: nadA (ECW_m0805).
Step 3: Quinolinate => Nicotinate D-ribonucleotide. Nicotinate D-ribonucleotide + Diphosphate + CO2 <=> Quinolinate + 5-Phospho-alpha-D-ribose 1-diphosphate (R03348, EC 2.4.2.19). Catalysed by nicotinate-nucleotide pyrophosphorylase (carboxylating): nadC (ECW_m0106).
Step 4: Nicotinate D-ribonucleotide => Deamino-NAD+. ATP + Nicotinate D-ribonucleotide <=> Diphosphate + Deamino-NAD+ (R03005, EC 2.7.7.18). Catalysed by nicotinate-nucleotide adenylyltransferase: nadD (ECW_m0693).
Step 5: Deamino-NAD+ => NAD+. ATP + Deamino-NAD+ + Ammonia <=> AMP + Diphosphate + NAD+ (R00189, EC 6.3.1.5). Catalysed by NAD+ synthase: nadE (ECW_m1909).

## Pantothenate biosynthesis, valine/L-aspartate => pantothenate (module M00119, complete in this genome)
Step 1: L-Valine <=> 3-Methyl-2-oxobutanoic acid. L-Valine + 2-Oxoglutarate <=> 3-Methyl-2-oxobutanoic acid + L-Glutamate (R01214, EC 2.6.1.42). Catalysed by branched-chain amino acid aminotransferase: ilvE (ECW_m4069).
Step 2: 3-Methyl-2-oxobutanoic acid => 2-Dehydropantoate. 5,10-Methylenetetrahydrofolate + 3-Methyl-2-oxobutanoic acid + H2O <=> Tetrahydrofolate + 2-Dehydropantoate (R01226, EC 2.1.2.11). Catalysed by 3-methyl-2-oxobutanoate hydroxymethyltransferase: panB (ECW_m0131).
Step 3: 2-Dehydropantoate => (R)-Pantoate. (R)-Pantoate + NADP+ <=> 2-Dehydropantoate + NADPH + H+ (R02472, EC 1.1.1.169). Catalysed by 2-dehydropantoate 2-reductase: panE (ECW_m0494).
Step 4: New starting compound: L-Aspartate => beta-Alanine. L-Aspartate <=> beta-Alanine + CO2 (R00489, EC 4.1.1.11). Catalysed by aspartate 1-decarboxylase: panD (ECW_m0128).
Step 5: (R)-Pantoate + beta-Alanine => Pantothenate. ATP + (R)-Pantoate + beta-Alanine <=> AMP + Diphosphate + Pantothenate (R02473, EC 6.3.2.1). Catalysed by pantoate--beta-alanine ligase: panC (ECW_m0130).

## Coenzyme A biosynthesis, pantothenate => CoA (module M00120, complete in this genome)
Step 1: Pantothenate => D-4'-Phosphopantothenate. ATP + Pantothenate <=> ADP + D-4'-Phosphopantothenate (R03018, EC 2.7.1.33). Catalysed by type I pantothenate kinase: coaA (ECW_m4332).
Step 2: D-4'-Phosphopantothenate => (R)-4'-Phosphopantothenoyl-L-cysteine. CTP + D-4'-Phosphopantothenate + L-Cysteine <=> CMP + Diphosphate + (R)-4'-Phosphopantothenoyl-L-cysteine (R04231, EC 6.3.2.5). Catalysed by phosphopantothenoylcysteine decarboxylase / phosphopantothenate---cysteine ligase: dfp (ECW_m3915).
Step 3: (R)-4'-Phosphopantothenoyl-L-cysteine => Pantetheine 4'-phosphate. (R)-4'-Phosphopantothenoyl-L-cysteine <=> Pantetheine 4'-phosphate + CO2 (R03269, EC 4.1.1.36). Catalysed by phosphopantothenoylcysteine decarboxylase / phosphopantothenate---cysteine ligase: dfp.
Step 4: Pantetheine 4'-phosphate => Dephospho-CoA. ATP + Pantetheine 4'-phosphate <=> Diphosphate + Dephospho-CoA (R03035, EC 2.7.7.3). Catalysed by pantetheine-phosphate adenylyltransferase: coaD (ECW_m3910).
Step 5: Dephospho-CoA => CoA. ATP + Dephospho-CoA <=> ADP + CoA (R00130, EC 2.7.1.24). Catalysed by dephospho-CoA kinase: coaE (ECW_m0101).

## Biotin biosynthesis, pimeloyl-ACP/CoA => biotin (module M00123, complete in this genome)
Step 1: Pimeloyl-[acyl-carrier protein] => 8-Amino-7-oxononanoate. Pimeloyl-[acyl-carrier protein] + L-Alanine <=> 8-Amino-7-oxononanoate + Acyl-carrier protein + CO2 (R10124, EC 2.3.1.47). Catalysed by 8-amino-7-oxononanoate synthase: bioF (ECW_m0831), ECW_m3252.
Step 2: New starting compound: Pimeloyl-CoA => 8-Amino-7-oxononanoate. Pimeloyl-CoA + L-Alanine <=> 8-Amino-7-oxononanoate + CoA + CO2 (R03210, EC 2.3.1.47). Catalysed by 8-amino-7-oxononanoate synthase: bioF, ECW_m3252.
Step 3: 8-Amino-7-oxononanoate => 7,8-Diaminononanoate. S-Adenosyl-L-methionine + 8-Amino-7-oxononanoate <=> S-Adenosyl-4-methylthio-2-oxobutanoate + 7,8-Diaminononanoate (R03231, EC 2.6.1.62). Catalysed by adenosylmethionine---8-amino-7-oxononanoate aminotransferase: bioA (ECW_m0829).
Step 4: 7,8-Diaminononanoate => Dethiobiotin. ATP + 7,8-Diaminononanoate + CO2 <=> ADP + Orthophosphate + Dethiobiotin (R03182, EC 6.3.3.3). Catalysed by dethiobiotin synthetase: bioD (ECW_m0833), ynfK (ECW_m1758).
Step 5: Dethiobiotin => Biotin. Dethiobiotin + Sulfur donor + 2 S-Adenosyl-L-methionine + 2 e- + 2 H+ <=> Biotin + 2 L-Methionine + 2 5'-Deoxyadenosine (R01078, EC 2.8.1.6). Catalysed by biotin synthase: bioB (ECW_m0830).

## Molybdenum cofactor biosynthesis, GTP => molybdenum cofactor (module M00880, complete in this genome)
Step 1: GTP => (8S)-3',8-Cyclo-7,8-dihydroguanosine 5'-triphosphate. GTP + S-Adenosyl-L-methionine + Reduced acceptor <=> (8S)-3',8-Cyclo-7,8-dihydroguanosine 5'-triphosphate + 5'-Deoxyadenosine + L-Methionine + Acceptor (R09394, EC 4.1.99.22). Catalysed by GTP 3',8-cyclase: moaA (ECW_m0837).
Step 2: (8S)-3',8-Cyclo-7,8-dihydroguanosine 5'-triphosphate => Precursor Z. (8S)-3',8-Cyclo-7,8-dihydroguanosine 5'-triphosphate + H2O <=> Precursor Z + Diphosphate (R11372, EC 4.6.1.17). Catalysed by cyclic pyranopterin monophosphate synthase: moaC (ECW_m0839).
Step 3: Precursor Z => Molybdopterin. Precursor Z + 2 Thiocarboxy-[sulfur-carrier protein] <=> Molybdopterin + 2 Sulfur-carrier protein (R09395, EC 2.8.1.12). Catalysed by molybdopterin synthase catalytic subunit: moaE (ECW_m0841).
Step 4: Molybdopterin => Adenylated molybdopterin. ATP + Molybdopterin <=> Diphosphate + Adenylated molybdopterin (R09726, EC 2.7.7.75). Catalysed by molybdopterin adenylyltransferase: moaB (ECW_m0838); molybdopterin adenylyltransferase: mog (ECW_m0010).
Step 5: Adenylated molybdopterin => Molybdoenzyme molybdenum cofactor. Adenylated molybdopterin + Molybdate <=> Molybdoenzyme molybdenum cofactor + AMP + H2O (R09735, EC 2.10.1.1). Catalysed by molybdopterin molybdotransferase: moeA (ECW_m0885).

## Adenine ribonucleotide biosynthesis, IMP => ADP,ATP (module M00049, complete in this genome)
Step 1: IMP => N6-(1,2-Dicarboxyethyl)-AMP. GTP + IMP + L-Aspartate <=> GDP + Orthophosphate + N6-(1,2-Dicarboxyethyl)-AMP (R01135, EC 6.3.4.4). Catalysed by adenylosuccinate synthase: purA (ECW_m4539).
Step 2: N6-(1,2-Dicarboxyethyl)-AMP => AMP. N6-(1,2-Dicarboxyethyl)-AMP <=> Fumarate + AMP (R01083, EC 4.3.2.2). Catalysed by adenylosuccinate lyase: purB (ECW_m1239).
Step 3: AMP => ADP. ATP + AMP <=> 2 ADP (R00127, EC 2.7.4.3). Catalysed by adenylate kinase: adk (ECW_m0546).
Step 4: ADP => ATP. ATP + NDP <=> ADP + Nucleoside triphosphate (R00331, EC 2.7.4.6). Catalysed by nucleoside-diphosphate kinase: ndk.

## Lipoic acid biosynthesis, plants and bacteria, octanoyl-ACP => dihydrolipoyl-E2/H (module M00881, complete in this genome)
Step 1: Octanoyl-[acp] => [Lipoyl-carrier protein E2]-N6-octanoyl-L-lysine. Octanoyl-[acp] + Lipoyl-carrier protein E2 <=> [Lipoyl-carrier protein E2]-N6-octanoyl-L-lysine + Acyl-carrier protein (R12427, EC 2.3.1.181). Catalysed by lipoyl(octanoyl) transferase: lipB (ECW_m0684).
Step 2: [Lipoyl-carrier protein E2]-N6-octanoyl-L-lysine => Enzyme N6-(dihydrolipoyl)lysine. [Lipoyl-carrier protein E2]-N6-octanoyl-L-lysine + [Fe-S] cluster scaffold protein carrying a [4Fe-4S]2+ cluster + 2 S-Adenosyl-L-methionine + 2 Reduced [2Fe-2S] ferredoxin + 8 H+ <=> Enzyme N6-(dihydrolipoyl)lysine + [Fe-S] cluster scaffold protein + 2 Hydrogen sulfide + 4 Fe2+ + 2 L-Methionine + 2 5'-Deoxyadenosine + 2 Oxidized [2Fe-2S] ferredoxin (R12423, EC 2.8.1.8). Catalysed by lipoyl synthase: lipA (ECW_m0682).
Step 3: From the substrate of step 1: Octanoyl-[acp] => [Glycine cleavage system H]-N6-octanoyl-L-lysine. Octanoyl-[acp] + Glycine cleavage system H <=> [Glycine cleavage system H]-N6-octanoyl-L-lysine + Acyl-carrier protein (R12428, EC 2.3.1.181). Catalysed by lipoyl(octanoyl) transferase: lipB.
Step 4: [Glycine cleavage system H]-N6-octanoyl-L-lysine => Dihydrolipoylprotein. [Glycine cleavage system H]-N6-octanoyl-L-lysine + [Fe-S] cluster scaffold protein carrying a [4Fe-4S]2+ cluster + 2 S-Adenosyl-L-methionine + 2 Reduced [2Fe-2S] ferredoxin + 8 H+ <=> Dihydrolipoylprotein + [Fe-S] cluster scaffold protein + 2 Hydrogen sulfide + 4 Fe2+ + 2 L-Methionine + 2 5'-Deoxyadenosine + 2 Oxidized [2Fe-2S] ferredoxin (R12424, EC 2.8.1.8). Catalysed by lipoyl synthase: lipA.

## Glutathione biosynthesis, glutamate => glutathione (module M00118, complete in this genome)
Step 1: L-Glutamate => gamma-L-Glutamyl-L-cysteine. ATP + L-Glutamate + L-Cysteine <=> ADP + Orthophosphate + gamma-L-Glutamyl-L-cysteine (R00894, EC 6.3.2.2). Catalysed by glutamate---cysteine ligase: gshA (ECW_m2887).
Step 2: gamma-L-Glutamyl-L-cysteine => Glutathione. ATP + gamma-L-Glutamyl-L-cysteine + Glycine <=> ADP + Orthophosphate + Glutathione (R00497, EC 6.3.2.3). Catalysed by glutathione synthase: gshB (ECW_m3205).

## Cobalamin biosynthesis, cobyrinate a,c-diamide => cobalamin (module M00122, partly present)
Step 1: Cob(II)yrinate a,c diamide => Adenosyl cobyrinate a,c diamide. 2 ATP + 2 Cob(II)yrinate a,c diamide + [Reduced NADPH---hemoprotein reductase] <=> 2 Triphosphate + 2 Adenosyl cobyrinate a,c diamide + [Oxidized NADPH---hemoprotein reductase] (R12184, EC 2.5.1.17). Catalysed by cob(I)alamin adenosyltransferase: btuR (ECW_m1361).
Step 2: Adenosyl cobyrinate a,c diamide => Adenosyl cobyrinate hexaamide. Reaction R05225. No gene is listed for this step.
Step 3: Adenosyl cobyrinate hexaamide => Adenosyl cobinamide. Reaction R07302. No gene is listed for this step.
Step 4: Adenosyl cobinamide => Adenosyl cobinamide phosphate. Adenosyl cobinamide + ATP <=> Adenosyl cobinamide phosphate + ADP (R05221, EC 2.7.1.156). Catalysed by adenosylcobinamide kinase / adenosylcobinamide-phosphate guanylyltransferase: cobU (ECW_m2165). Alternatively: Adenosyl cobinamide + GTP <=> Adenosyl cobinamide phosphate + GDP (R06558, EC 2.7.1.156). Catalysed by adenosylcobinamide kinase / adenosylcobinamide-phosphate guanylyltransferase: cobU.
Step 5: Adenosyl cobinamide phosphate => Adenosine-GDP-cobinamide. Adenosyl cobinamide phosphate + GTP <=> Adenosine-GDP-cobinamide + Diphosphate (R05222, EC 2.7.7.62). Catalysed by adenosylcobinamide kinase / adenosylcobinamide-phosphate guanylyltransferase: cobU.
Step 6: New starting compound: Dimethylbenzimidazole => N1-(5-Phospho-alpha-D-ribosyl)-5,6-dimethylbenzimidazole. Nicotinate D-ribonucleotide + Dimethylbenzimidazole <=> Nicotinate + N1-(5-Phospho-alpha-D-ribosyl)-5,6-dimethylbenzimidazole + H+ (R04148, EC 2.4.2.21). Catalysed by nicotinate-nucleotide--dimethylbenzimidazole phosphoribosyltransferase: cobT (ECW_m2163).
Step 7: N1-(5-Phospho-alpha-D-ribosyl)-5,6-dimethylbenzimidazole => alpha-Ribazole. N1-(5-Phospho-alpha-D-ribosyl)-5,6-dimethylbenzimidazole + H2O <=> alpha-Ribazole + Orthophosphate (R04594, EC 3.1.3.73). Catalysed by alpha-ribazole phosphatase: cobC (ECW_m0692).
Step 8: Adenosine-GDP-cobinamide + alpha-Ribazole => Cobamide coenzyme. Cobamide coenzyme + GMP <=> Adenosine-GDP-cobinamide + alpha-Ribazole (R05223, EC 2.7.8.26). Catalysed by adenosylcobinamide-GDP ribazoletransferase: cobS (ECW_m2164).

## C1-unit interconversion, prokaryotes (module M00140, partly present)
Step 1: Tetrahydrofolate => 5,10-Methylenetetrahydrofolate. 5,10-Methylenetetrahydrofolate + Glycine + H2O <=> Tetrahydrofolate + L-Serine (R00945, EC 2.1.2.1). Catalysed by glycine hydroxymethyltransferase: glyA (ECW_m2777).
Step 2: 5,10-Methylenetetrahydrofolate <=> 5,10-Methenyltetrahydrofolate. 5,10-Methylenetetrahydrofolate + NADP+ <=> 5,10-Methenyltetrahydrofolate + NADPH (R01220, EC 1.5.1.5). Catalysed by methylenetetrahydrofolate dehydrogenase (NADP+) / methenyltetrahydrofolate cyclohydrolase: folD (ECW_m0600).
Step 3: 5,10-Methenyltetrahydrofolate <=> 10-Formyltetrahydrofolate. 5,10-Methenyltetrahydrofolate + H2O <=> 10-Formyltetrahydrofolate + H+ (R01655, EC 3.5.4.9). Catalysed by methylenetetrahydrofolate dehydrogenase (NADP+) / methenyltetrahydrofolate cyclohydrolase: folD.
Step 4: 10-Formyltetrahydrofolate => Tetrahydrofolate. Reaction R00943. No gene is listed for this step.

## Further reactions
* Coproporphyrin III => Fe-coproporphyrin III. Fe-coproporphyrin III + 2 H+ <=> Coproporphyrin III + Fe2+ (R11329, EC 4.99.1.9). Catalysed by protoporphyrin/coproporphyrin ferrochelatase: hemH.
* D-Fructose 6-phosphate => D-Mannose 6-phosphate. D-Mannose 6-phosphate <=> D-Fructose 6-phosphate (R00772, EC 5.3.1.8). Catalysed by mannose-6-phosphate isomerase: manA (ECW_m1778).
* D-Glucose 1-phosphate => UDP-glucose. UTP + D-Glucose 1-phosphate <=> Diphosphate + UDP-glucose (R00289, EC 2.7.7.9). Catalysed by UTP--glucose-1-phosphate uridylyltransferase: galU (ECW_m1328), galF (ECW_m2199).
* UDP-glucose => UDP-glucuronate. UDP-glucose + H2O + 2 NAD+ <=> UDP-glucuronate + 2 NADH + 2 H+ (R00286, EC 1.1.1.22). Catalysed by UDPglucose 6-dehydrogenase: ugd (ECW_m2188).
* beta-D-Glucuronoside => D-Glucuronate. H2O + beta-D-Glucuronoside <=> D-Glucuronate + Alcohol (R01478, EC 3.2.1.31). Catalysed by beta-glucuronidase: uidA (ECW_m1783).
* Thiamin monophosphate => Thiamine. Thiamin monophosphate + H2O <=> Thiamine + Orthophosphate (R02135, EC 3.1.3.1). Catalysed by alkaline phosphatase: phoA.
* 8-Amino-7-(carboxyamino)nonanoate => Dethiobiotin. 8-Amino-7-(carboxyamino)nonanoate + ATP <=> Dethiobiotin + ADP + Orthophosphate (R12934, EC 6.3.3.3). Catalysed by dethiobiotin synthetase: bioD, ynfK.
* Chorismate => 4-Amino-4-deoxychorismate. Chorismate + L-Glutamine <=> 4-Amino-4-deoxychorismate + L-Glutamate (R01716, EC 2.6.1.85). Catalysed by para-aminobenzoate synthetase component II: pabA (ECW_m3616); para-aminobenzoate synthetase component I: pabB (ECW_m1982).
* 4-Amino-4-deoxychorismate => 4-Aminobenzoate. 4-Amino-4-deoxychorismate <=> 4-Aminobenzoate + Pyruvate (R05553, EC 4.1.3.38). Catalysed by 4-amino-4-deoxychorismate lyase: pabC (ECW_m1204).
* Phylloquinone => Phylloquinol. Phylloquinone + NADH + H+ <=> Phylloquinol + NAD+ (R03816, EC 1.6.5.2). Catalysed by NAD(P)H dehydrogenase (quinone): wrbA (ECW_m1114); NAD(P)H dehydrogenase (quinone): qorB (ECW_m4575).
* Heme => Heme O. Heme + H2O + trans,trans-Farnesyl diphosphate <=> Heme O + Diphosphate (R07411, EC 2.5.1.141). Catalysed by heme o synthase: cyoE (ECW_m0500).
* GTP => 7,8-Dihydroneopterin 3'-triphosphate. GTP + H2O <=> 7,8-Dihydroneopterin 3'-triphosphate + Formate (R00424, EC 3.5.4.16). Catalysed by GTP cyclohydrolase IA: folE.
* 7,8-Dihydroneopterin 3'-triphosphate => 6-Pyruvoyltetrahydropterin. 7,8-Dihydroneopterin 3'-triphosphate <=> 6-Pyruvoyltetrahydropterin + Triphosphate (R04286, EC 4.2.3.12). Catalysed by 6-pyruvoyltetrahydropterin/6-carboxytetrahydropterin synthase: sscR (ECW_m2973).
* 4-Methyl-5-(2-phosphooxyethyl)thiazole + 4-Amino-5-hydroxymethyl-2-methylpyrimidine diphosphate => Thiamin monophosphate. 4-Amino-5-hydroxymethyl-2-methylpyrimidine diphosphate + 4-Methyl-5-(2-phosphooxyethyl)thiazole <=> Diphosphate + Thiamin monophosphate (R03223, EC 2.5.1.3). Catalysed by thiamine-phosphate pyrophosphorylase: thiE.
* Menaquinone => Menaquinol. Menaquinone + H+ + NADH <=> Menaquinol + NAD+ (R02964, EC 1.6.5.2). Catalysed by NAD(P)H dehydrogenase (quinone): wrbA; NAD(P)H dehydrogenase (quinone): qorB.
* NAD+ => NADP+. ATP + NAD+ <=> ADP + NADP+ (R00104, EC 2.7.1.23). Catalysed by NAD+ kinase: nadK (ECW_m2842).
* Dihydrofolate <=> Folate. Dihydrofolate + NAD+ <=> Folate + NADH + H+ (R02235, EC 1.5.1.3). Catalysed by dihydrofolate reductase: folA.
* Folate => Tetrahydrofolate. Tetrahydrofolate + 2 NAD+ <=> Folate + 2 NADH + 2 H+ (R00937, EC 1.5.1.3). Catalysed by dihydrofolate reductase: folA.
* Tetrahydrofolate <=> THF-L-glutamate. ATP + Tetrahydrofolate + L-Glutamate <=> ADP + Orthophosphate + THF-L-glutamate (R00942, EC 6.3.2.17). Catalysed by dihydrofolate synthase / folylpolyglutamate synthase: folC.
* Folate => Tetrahydrofolate. Tetrahydrofolate + 2 NADP+ <=> Folate + 2 NADPH + 2 H+ (R00940, EC 1.5.1.3). Catalysed by dihydrofolate reductase: folA.
* Dihydrofolate <=> Folate. Dihydrofolate + NADP+ <=> Folate + NADPH + H+ (R02236, EC 1.5.1.3). Catalysed by dihydrofolate reductase: folA.
* 4-Amino-5-hydroxymethyl-2-methylpyrimidine => 4-Amino-2-methyl-5-(phosphooxymethyl)pyrimidine. ATP + 4-Amino-5-hydroxymethyl-2-methylpyrimidine <=> ADP + 4-Amino-2-methyl-5-(phosphooxymethyl)pyrimidine (R03471, EC 2.7.1.49). Catalysed by hydroxymethylpyrimidine/phosphomethylpyrimidine kinase: thiD.
* 5-(2-Hydroxyethyl)-4-methylthiazole => 4-Methyl-5-(2-phosphooxyethyl)thiazole. ATP + 5-(2-Hydroxyethyl)-4-methylthiazole <=> ADP + 4-Methyl-5-(2-phosphooxyethyl)thiazole (R04448, EC 2.7.1.50). Catalysed by hydroxyethylthiazole kinase: thiM (ECW_m2305).
* Enzyme N6-(dihydrolipoyl)lysine <=> Enzyme N6-(lipoyl)lysine. Enzyme N6-(dihydrolipoyl)lysine + NAD+ <=> Enzyme N6-(lipoyl)lysine + NADH + H+ (R07618, EC 1.8.1.4). Catalysed by dihydrolipoyl dehydrogenase: lpd (ECW_m0113).
* Pyridoxal <=> Pyridoxal phosphate. ATP + Pyridoxal <=> ADP + Pyridoxal phosphate (R00174, EC 2.7.1.35). Catalysed by pyridoxine kinase: pdxY (ECW_m1804), pdxK (ECW_m2647).
* L-Methionine => S-Adenosyl-L-methionine. Orthophosphate + Diphosphate + S-Adenosyl-L-methionine <=> ATP + L-Methionine + H2O (R00177, EC 2.5.1.6). Catalysed by S-adenosylmethionine synthetase: metK (ECW_m3200).
* Nicotinamide => Nicotinate. Nicotinamide + H2O <=> Nicotinate + Ammonia (R01268, EC 3.5.1.19). Catalysed by nicotinamidase/pyrazinamidase: pncA (ECW_m1937).
* Nicotinate => Nicotinate D-ribonucleotide. Nicotinate D-ribonucleotide + Diphosphate + ADP + Orthophosphate <=> Nicotinate + 5-Phospho-alpha-D-ribose 1-diphosphate + ATP + H2O + H+ (R01724, EC 6.3.4.21). Catalysed by nicotinate phosphoribosyltransferase: pncB (ECW_m1041).
* Cob(I)alamin => Cobamide coenzyme. ATP + Cob(I)alamin <=> Triphosphate + Cobamide coenzyme (R01492, EC 2.5.1.154, 2.5.1.17). Catalysed by ethanolamine utilization cobalamin adenosyltransferase: eutT (ECW_m2678); cob(I)alamin adenosyltransferase: btuR.
* Pyridoxine <=> Pyridoxine phosphate. ATP + Pyridoxine <=> ADP + Pyridoxine phosphate (R01909, EC 2.7.1.35). Catalysed by pyridoxine kinase: pdxY, pdxK.
* L-Cysteine => [Enzyme]-S-sulfanylcysteine. [Enzyme]-cysteine + L-Cysteine <=> [Enzyme]-S-sulfanylcysteine + L-Alanine (R07460, EC 2.8.1.7). Catalysed by cysteine desulfurase: iscC (ECW_m2756).
* Octanoic acid => [Lipoyl-carrier protein E2]-N6-octanoyl-L-lysine. ATP + Octanoic acid + Lipoyl-carrier protein E2 <=> [Lipoyl-carrier protein E2]-N6-octanoyl-L-lysine + AMP + Diphosphate (R12429, EC 6.3.1.20). Catalysed by lipoate---protein ligase: lplA (ECW_m4748).
* 7,8-Dihydrobiopterin => Tetrahydrobiopterin. Tetrahydrobiopterin + NADP+ <=> 7,8-Dihydrobiopterin + NADPH + H+ (R11765, EC 1.5.1.3). Catalysed by dihydrofolate reductase: folA.
* THF-polyglutamate <=> THF-polyglutamate. ATP + THF-polyglutamate(n) + L-Glutamate <=> ADP + Orthophosphate + THF-polyglutamate(n+1) (R04241, EC 6.3.2.17). Catalysed by dihydrofolate synthase / folylpolyglutamate synthase: folC.

## Other genes on the map
* yhbT (ECW_m3427): predicted lipid carrier protein [K24843]

## Modules complete in this genome
* Riboflavin biosynthesis, plants and bacteria, GTP => riboflavin/FMN/FAD (M00125)
* Tetrahydrofolate biosynthesis, GTP => THF (M00126)
* Thiamine biosynthesis, prokaryotes, AIR (+ DXP/tyrosine) => TMP/TPP (M00127)
* Adenine ribonucleotide biosynthesis, IMP => ADP,ATP (M00049)
* De novo pyrimidine biosynthesis, glutamine (+ PRPP) => UMP (M00051)
* Pyrimidine ribonucleotide biosynthesis, UMP => UDP/UTP,CDP/CTP (M00052)
* NAD biosynthesis, aspartate => quinolinate => NAD (M00115)
* Menaquinone biosynthesis, chorismate (+ polyprenyl-PP) => menaquinol (M00116)
* Ubiquinone biosynthesis, prokaryotes, chorismate (+ polyprenyl-PP) => ubiquinol (M00117)
* Glutathione biosynthesis, glutamate => glutathione (M00118)
* Pantothenate biosynthesis, valine/L-aspartate => pantothenate (M00119)
* Coenzyme A biosynthesis, pantothenate => CoA (M00120)
* Heme biosynthesis, plants and bacteria, glutamate => heme (M00121)
* Biotin biosynthesis, pimeloyl-ACP/CoA => biotin (M00123)
* Pyridoxal phosphate biosynthesis, erythrose-4P => pyridoxal-P (M00124)
* Pimeloyl-ACP biosynthesis, BioC-BioH pathway, malonyl-ACP => pimeloyl-ACP (M00572)
* Siroheme biosynthesis, glutamyl-tRNA => siroheme (M00846)
* Lipoic acid biosynthesis, plants and bacteria, octanoyl-ACP => dihydrolipoyl-E2/H (M00881)
* Molybdenum cofactor biosynthesis, GTP => molybdenum cofactor (M00880)
* Ubiquinone biosynthesis, O2-independent, prokaryotes, chorismate (+ polyprenyl-PP) => ubiquinol (M00989)
